Deinococcus_radiodurans_R1_SEED_model (yw595/SEED): Pyruvate metabolism II: acetyl-CoA, acetogenesis from pyruvate
Organism: Deinococcus radiodurans R1 = ATCC 13939 = DSM 20539
5 reactions and 6 genes.

reaction | equation | compartment | EC | gene rule | PMID
rxn00506: Acetaldehyde:NAD+ oxidoreductase | H2O + NAD + Acetaldehyde => NADH + Acetate + 2 H+ | cytosol | 1.2.1.5 | peg.3161 | -
rxn00227: Acetyl phosphate phosphohydrolase | H2O + Acetylphosphate => Phosphate + Acetate + 2 H+ | cytosol | 3.6.1.7 | peg.1112 | -
rxn01871: acetyl-CoA:enzyme N6-(dihydrolipoyl)lysine S-acetyltransferase | Acetyl-CoA + Dihydrolipoamide <=> CoA + S-Acetyldihydrolipoamide | cytosol | 2.3.1.12 | peg.438 | -
rxn02342: 2-(alpha-Hydroxyethyl)thiamine diphosphate:lipoamide | Lipoamide + 2-Hydroxyethyl-ThPP <=> TPP + S-Acetyldihydrolipoamide | cytosol | 1.2.4.1 | peg.439 | -
rxn00011: pyruvate:thiamin diphosphate acetaldehydetransferase | Pyruvate + TPP + H+ => CO2 + 2-Hydroxyethyl-ThPP | cytosol | 1.2.4.1 | (peg.1698 and peg.1699) or (peg.439) | -

Genes: peg.1698, peg.1699, peg.439, peg.3161, peg.1112, peg.438